One subsystem of blankName (saracardoso/Metabolic_Models), a genome-scale metabolic model of Homo sapiens: 455 reactions and 65 genes (part 2 of 3).

161. Transport of (S)-3-Hydroxytetradecanoyl Coenzyme A from Mitochondria into the Cytosol
   (S)-3-hydroxytetradecanoyl-CoA [mitochondria] ⇌ (S)-3-hydroxytetradecanoyl-CoA [cytosol]
   Genes: DBI
   Evidence: PMID 20511713, 11859412, 16908521, 8001684

162. Fatty Acid Beta Oxidation (C16->C16Oh), Mitochondrial
   FAD + H2O + palmitoyl-CoA → FADH2 + 3-Hydroxyhexadecanoyl Coenzyme A  (mitochondria)
   Genes: ACADVL and HADHA
   Evidence: PMID 9510849, 10657369

163. Transport of 3-Hydroxyhexadecanoylcoa from Mitochondria into the Cytosol
   3-Hydroxyhexadecanoyl Coenzyme A [mitochondria] ⇌ 3-Hydroxyhexadecanoyl Coenzyme A [cytosol]
   Genes: DBI
   Evidence: PMID 20511713, 11859412, 16908521, 8001684

164. Fatty Acid Beta Oxidation (C18->C18Oh), Mitochondrial
   FAD + H2O + stearoyl-CoA → FADH2 + (S)-3-Hydroxyoctadecanoyl Coenzyme A  (mitochondria)
   Genes: ACADVL and HADHA
   Evidence: PMID 11751554

165. Transport of (S)-3-Hydroxyoctadecanoyl Coenzyme A from Mitochondria into the Cytosol
   (S)-3-Hydroxyoctadecanoyl Coenzyme A [mitochondria] ⇌ (S)-3-Hydroxyoctadecanoyl Coenzyme A [cytosol]
   Genes: DBI
   Evidence: PMID 20511713, 11859412, 16908521, 8001684

166. Beta Oxidation of Fatty Acid, EC 4.2.1.74
   CoA + dihomo-gamma-linolenoyl-CoA + FAD + H2O + NAD+ → acetyl-CoA + FADH2 + gamma-linolenoyl-CoA + H+ + NADH  (mitochondria)
   Genes: ACADM or ACADS Closed in the default model.

167. Beta Oxidation of Fatty Acid, EC 4.2.1.74
   5 CoA + gamma-linolenoyl-CoA + 5 H2O + 5 NAD+ + 2 O2 → 5 acetyl-CoA + 5 H+ + 2 H2O2 + 5 NADH + octanoyl-CoA  (mitochondria)
   Genes: ACADM or ACADS Closed in the default model.

168. Fatty Acid Beta Oxidation (C18:3->C16:3), Mitochondrial
   CoA + FAD + gamma-linolenoyl-CoA + H2O + NAD+ → acetyl-CoA + FADH2 + H+ + NADH + 4,7,10-Hexadecatrienoyl Coenzyme A  (mitochondria)
   Genes: ACADVL and HADHA and HADHB
   Evidence: PMID 20195903, 20490924, 17143551

169. Fatty Acid Beta Oxidation (C16:3->C16:4), Mitochondrial
   FAD + 4,7,10-Hexadecatrienoyl Coenzyme A → FADH2 + 2,4,7,10-Hexadecatetraenoyl Coenzyme A  (mitochondria)
   Genes: ACADVL
   Evidence: PMID 17374501

170. Fatty Acid Beta Oxidation (C16:4->C16:3), Mitochondrial
   H+ + NADPH + 2,4,7,10-Hexadecatetraenoyl Coenzyme A → NADP+ + 3,7,10-Hexadecatrienoyl Coenzyme A  (mitochondria)
   Genes: DECR1
   Evidence: PMID 7818482

171. Isomerization (C16:3), Mitochondrial
   3,7,10-Hexadecatrienoyl Coenzyme A → 2,7,10-Hexadecatrienoyl Coenzyme A  (mitochondria)
   Genes: ECI1
   Evidence: PMID 15351645

172. Fatty Acid Beta Oxidation (C16:3->C14:2), Mitochondrial
   CoA + H2O + NAD+ + 2,7,10-Hexadecatrienoyl Coenzyme A → acetyl-CoA + H+ + NADH + 5,8-Tetradecadienoyl Coenzyme A  (mitochondria)
   Genes: HADHA and HADHB
   Evidence: PMID 20195903, 20490924, 17143551

173. Fatty Acid Beta Oxidation (C14:2->C12:2), Mitochondrial
   CoA + FAD + H2O + NAD+ + 5,8-Tetradecadienoyl Coenzyme A → acetyl-CoA + FADH2 + H+ + NADH + 3,6-Dodecadienoyl Coenzyme A  (mitochondria)
   Genes: ACADVL and HADHA and HADHB
   Evidence: PMID 20195903, 20490924, 17143551

174. Isomerization (C12:2), Mitochondrial
   3,6-Dodecadienoyl Coenzyme A → 2,6-Dodecadienoyl Coenzyme A  (mitochondria)
   Genes: ECI1
   Evidence: PMID 15351645

175. Fatty Acid Beta Oxidation (C12:2->C10:1), Mitochondrial
   CoA + H2O + NAD+ + 2,6-Dodecadienoyl Coenzyme A → 4-cis-decenoyl-CoA + acetyl-CoA + H+ + NADH  (mitochondria)
   Genes: ECHS1 and HADH and ACAA2
   Evidence: PMID 20195903, 20490924, 17143551

176. Acyl Coenzyme A Oxidase, EC 1.3.3.6
   4-cis-decenoyl-CoA + O2 → 2-trans-4-cis-decadienoyl-CoA + H2O2  (mitochondria)
   Genes: ACOX1
   Evidence: PMID 11356164, 7775433

177. Reduction (C10:2->C10:1), Mitochondrial
   2-trans-4-cis-decadienoyl-CoA + H+ + NADPH → NADP+ + trans-3-decenoyl-CoA  (mitochondria)
   Genes: DECR1
   Evidence: PMID 7818482

178. Beta Oxidation Fatty Acid, EC 4.2.1.74
   (8Z,11Z,14Z,17Z)-eicosatetraenoyl-CoA + CoA + FAD + H2O + NAD+ → (6Z,9Z,12Z,15Z)-octadecatetraenoyl-CoA + acetyl-CoA + FADH2 + H+ + NADH  (mitochondria)
   Genes: ACADM or ACADS Closed in the default model.

179. Beta Oxidation of Fatty Acid, EC 4.2.1.74
   (6Z,9Z,12Z,15Z)-octadecatetraenoyl-CoA + 5 CoA + FAD + 5 H2O + 5 NAD+ → 5 acetyl-CoA + FADH2 + 5 H+ + 5 NADH + octanoyl-CoA  (mitochondria)
   Genes: ACADM or ACADS Closed in the default model.

180. Fatty Acid Beta Oxidation (C18:4->C16:4), Mitochondrial
   (6Z,9Z,12Z,15Z)-octadecatetraenoyl-CoA + CoA + FAD + H2O + NAD+ → acetyl-CoA + FADH2 + H+ + NADH + 4,7,10,13-Hexadecatetraenoyl Coenzyme A  (mitochondria)
   Genes: ACADVL and HADHA and HADHB
   Evidence: PMID 20195903, 20490924, 17143551

181. Fatty Acid Beta Oxidation (C16:4->C16:5), Mitochondrial
   FAD + 4,7,10,13-Hexadecatetraenoyl Coenzyme A → FADH2 + 2,4,7,10,13-Hexadecapentaenoyl Coenzyme A  (mitochondria)
   Genes: ACADVL
   Evidence: PMID 17374501

182. Fatty Acid Beta Oxidation (C16:5->C16:4), Mitochondrial
   H+ + NADPH + 2,4,7,10,13-Hexadecapentaenoyl Coenzyme A → NADP+ + 3,7,10,13-Hexadecatetraenoyl Coenzyme A  (mitochondria)
   Genes: DECR1
   Evidence: PMID 7818482

183. Isomerization (C16:4), Mitochondrial
   3,7,10,13-Hexadecatetraenoyl Coenzyme A → 2,7,10,13-Hexadecatetraenoyl Coenzyme A  (mitochondria)
   Genes: ECI1
   Evidence: PMID 15351645

184. Fatty Acid Beta Oxidation (C16:4->C14:3), Mitochondrial
   CoA + H2O + NAD+ + 2,7,10,13-Hexadecatetraenoyl Coenzyme A → acetyl-CoA + H+ + NADH + 5,8,11-Tetradecatrienoyl Coenzyme A  (mitochondria)
   Genes: HADHA and HADHB
   Evidence: PMID 20195903, 20490924, 17143551

185. Beta Oxidation of Long Chain Fatty Acid, EC 4.2.1.74
   (7Z,10Z,13Z,16Z)-docosatetraenoyl-CoA + CoA + FAD + H2O + NAD+ → acetyl-CoA + arachidonyl-CoA + FADH2 + H+ + NADH  (mitochondria)
   Genes: ACADM or ACADS Closed in the default model.

186. Beta Oxidation of Long Chain Fatty Acid, EC 1.3.99.3
   arachidonyl-CoA + 9 CoA + 5 FAD + 9 H2O + 9 NAD+ → 10 acetyl-CoA + 5 FADH2 + 9 H+ + 9 NADH  (mitochondria)
   Genes: ACADM or ACADS
   Evidence: PMID 2565344, 3035565 Closed in the default model.

187. Beta Oxidation of Long Chain Fatty Acid, EC 4.2.1.74
   (4Z,7Z,10Z,13Z,16Z)-docosapentaenoyl-CoA + CoA + H2O + NAD+ + O2 → (5Z,8Z,11Z,14Z,17Z)-eicosapentaenoyl-CoA + acetyl-CoA + H+ + H2O2 + NADH  (mitochondria)
   Genes: ACADM or ACADS Closed in the default model.

188. Beta Oxidation of Fatty Acid, EC 4.2.1.74
   (5Z,8Z,11Z,14Z,17Z)-eicosapentaenoyl-CoA + CoA + H2O + NAD+ → (6Z,9Z,12Z,15Z)-octadecatetraenoyl-CoA + acetyl-CoA + H+ + NADH  (mitochondria)
   Genes: ACADM or ACADS Closed in the default model.

189. Beta Oxidation of Long Chain Fatty Acid, EC 4.2.1.74
   (4Z,7Z,10Z,13Z,16Z,19Z)-docosahexaenoyl-CoA + CoA + H2O + NAD+ → (5Z,8Z,11Z,14Z,17Z)-eicosapentaenoyl-CoA + acetyl-CoA + H+ + NADH  (mitochondria)
   Genes: ACADM or ACADS
   Evidence: PMID 2565344, 3035565 Closed in the default model.

190. Beta Oxidation of Long Chain Fatty Acid, EC 4.2.1.74
   (15Z)-tetracosenoyl-CoA + 3 CoA + 3 H2O + 3 NAD+ + 3 O2 → 3 acetyl-CoA + 3 H+ + 3 H2O2 + 3 NADH + oleoyl-CoA  (peroxisome)
   Genes: (ACAA1 and HSD17B4 and ACOX1) or (ACAA1 and EHHADH and ACOX1)

191. Acetyl Coenzyme A C-Acyltransferase, EC 2.3.1.16
   3-oxo-all-cis-6,9,12,15,18-tetracosapentaenoyl-CoA + CoA + 2 H+ ⇌ acetyl-CoA + (7Z,10Z,13Z,16Z)-docosatetraenoyl-CoA  (peroxisome)
   Genes: ACAA1
   Evidence: PMID 11734209

192. Beta Oxidation of Long Chain Fatty Acid, EC 4.2.1.74
   CoA + H2O + NAD+ + O2 + (7Z,10Z,13Z,16Z)-docosatetraenoyl-CoA → acetyl-CoA + arachidonyl-CoA + H+ + H2O2 + NADH  (peroxisome)
   Genes: (ACAA1 and HSD17B4 and ACOX1) or (ACAA1 and EHHADH and ACOX1)

193. Palmitoyl Coenzyme A:L-Carnitine O-Palmitoyltransferase, EC 2.3.1.21
   arachidonyl-CoA + L-carnitine → CoA + arachidonyl-carnitine  (peroxisome)
   Genes: CPT1A and CPT2
   Evidence: PMID 1735445, 1988962, 2355017, 6361812, 7892212

194. Beta Oxidation of Long Chain Fatty Acid, EC 4.2.1.74
   (9Z,12Z,15Z,18Z)-tetracosatetraenoyl-CoA + CoA + H2O + NAD+ + O2 → acetyl-CoA + H+ + H2O2 + NADH + (7Z,10Z,13Z,16Z)-docosatetraenoyl-CoA  (peroxisome)
   Genes: (ACAA1 and HSD17B4 and ACOX1) or (ACAA1 and EHHADH and ACOX1)

195. Beta Oxidation of Long Chain Fatty Acid, EC 4.2.1.74
   (9Z,12Z,15Z,18Z,21Z)-tetracosapentaenoyl-CoA + CoA + H2O + NAD+ + O2 → acetyl-CoA + H+ + H2O2 + NADH + (7Z,10Z,13Z,16Z,19Z)-docosapentaenoyl-CoA  (peroxisome)
   Genes: (ACAA1 and HSD17B4 and ACOX1) or (ACAA1 and EHHADH and ACOX1)

196. Beta Oxidation of Long Chain Fatty Acid, EC 4.2.1.74
   (6Z,9Z,12Z,15Z,18Z)-tetracosapentaenoyl-CoA + CoA + H2O + NAD+ + O2 → (4Z,7Z,10Z,13Z,16Z)-docosapentaenoyl-CoA + acetyl-CoA + H+ + H2O2 + NADH  (peroxisome)
   Genes: (ACAA1 and HSD17B4 and ACOX1) or (ACAA1 and EHHADH and ACOX1)

197. Beta Oxidation of Long Chain Fatty Acid, EC 4.2.1.74
   (4Z,7Z,10Z,13Z,16Z)-docosapentaenoyl-CoA + CoA + H2O + NAD+ + O2 → acetyl-CoA + H+ + H2O2 + NADH + (5Z,8Z,11Z,14Z,17Z)-eicosapentaenoyl-CoA  (peroxisome)
   Genes: (ACAA1 and HSD17B4 and ACOX1) or (ACAA1 and EHHADH and ACOX1)

198. Beta Oxidation of Long Chain Fatty Acid, EC 4.2.1.74
   CoA + H2O + NAD+ + (5Z,8Z,11Z,14Z,17Z)-eicosapentaenoyl-CoA → acetyl-CoA + H+ + NADH + (6Z,9Z,12Z,15Z)-octadecatetraenoyl-CoA  (peroxisome)
   Genes: (ACAA1 and EHHADH and ACOX1) or (ACAA1 and HSD17B4 and ACOX1)

199. Beta Oxidation of Long Chain Fatty Acid, EC 4.2.1.74
   5 CoA + 5 H2O + 5 NAD+ + O2 + (6Z,9Z,12Z,15Z)-octadecatetraenoyl-CoA → 5 acetyl-CoA + 5 H+ + H2O2 + 5 NADH + octanoyl-CoA  (peroxisome)
   Genes: (ACAA1 and HSD17B4 and ACOX1) or (ACAA1 and EHHADH and ACOX1)

200. Fatty Acid Beta Oxidation (C8->C6), Peroxisomal
   CoA + H2O + NAD+ + O2 + octanoyl-CoA → acetyl-CoA + H+ + H2O2 + hexanoyl-CoA + NADH  (peroxisome)
   Genes: ACAA1 and EHHADH and HSD17B4 and ACOX1
   Evidence: PMID 11411544

201. Fatty Acid Beta Oxidation (C6->C4), Peroxisomal
   CoA + H2O + hexanoyl-CoA + NAD+ + O2 → acetyl-CoA + butyryl-CoA + H+ + H2O2 + NADH  (peroxisome)
   Genes: ACAA1 and EHHADH and HSD17B4 and ACOX1
   Evidence: PMID 11356164

202. Acylcoa Hydrolase, Peroxisome
   H2O + hexanoyl-CoA → CoA + H+ + Hexanoate (N-C6:0)  (peroxisome) Closed in the default model.

203. Fatty Acid Beta Oxidation (C18:4->C16:4), Peroxisomal
   CoA + H2O + NAD+ + O2 + (6Z,9Z,12Z,15Z)-octadecatetraenoyl-CoA → acetyl-CoA + H+ + H2O2 + NADH + 4,7,10,13-Hexadecatetraenoyl Coenzyme A  (peroxisome)
   Genes: ACAA1 and EHHADH and HSD17B4 and ACOX1
   Evidence: PMID 20558530

204. Fatty Acid Beta Oxidation (C16:4->C16:5), Peroxisomal
   O2 + 4,7,10,13-Hexadecatetraenoyl Coenzyme A → H2O2 + 2,4,7,10,13-Hexadecapentaenoyl Coenzyme A  (peroxisome)
   Genes: ACOX1
   Evidence: PMID 18536048, 17458872

205. Fatty Acid Beta Oxidation (C16:5->C16:4), Peroxisomal
   H+ + NADPH + 2,4,7,10,13-Hexadecapentaenoyl Coenzyme A → NADP+ + 3,7,10,13-Hexadecatetraenoyl Coenzyme A  (peroxisome)
   Genes: DECR2
   Evidence: PMID 11514237

206. Isomerization (C16:4), Peroxisomal
   3,7,10,13-Hexadecatetraenoyl Coenzyme A → 2,7,10,13-Hexadecatetraenoyl Coenzyme A  (peroxisome)
   Genes: EHHADH or ECI2
   Evidence: PMID 1495956, 2303409, 10419495, 3582650

207. Fatty Acid Beta Oxidation (C16:4->C14:3), Peroxisomal
   CoA + H2O + NAD+ + 2,7,10,13-Hexadecatetraenoyl Coenzyme A → acetyl-CoA + H+ + NADH + 5,8,11-Tetradecatrienoyl Coenzyme A  (peroxisome)
   Genes: ACAA1 and EHHADH and HSD17B4
   Evidence: PMID 7876265, 20558530

208. Fatty Acid Beta Oxidation (C14:3->C12:3), Peroxisomal
   CoA + H2O + NAD+ + O2 + 5,8,11-Tetradecatrienoyl Coenzyme A → acetyl-CoA + H+ + H2O2 + NADH + 3,6,9-Dodecatrienoyl Coenzyme A  (peroxisome)
   Genes: ACAA1 and EHHADH and HSD17B4 and ACOX1
   Evidence: PMID 20558530

209. Isomerization (C12:3), Peroxisomal
   3,6,9-Dodecatrienoyl Coenzyme A → 2,6,9-Dodecatrienoyl Coenzyme A  (peroxisome)
   Genes: EHHADH or ECI2
   Evidence: PMID 1495956, 2303409, 10419495, 3582650

210. Fatty Acid Beta Oxidation (C12:3->C10:2), Peroxisomal
   CoA + H2O + NAD+ + 2,6,9-Dodecatrienoyl Coenzyme A → acetyl-CoA + H+ + NADH + 4,7-Decadienoyl Coenzyme A  (peroxisome)
   Genes: ACAA1 and EHHADH and HSD17B4
   Evidence: PMID 20558530, 20064629

211. Fatty Acid Beta Oxidation (C10:2->C10:3), Peroxisomal
   O2 + 4,7-Decadienoyl Coenzyme A → H2O2 + 2,4,7-Decatrienoyl Coenzyme A  (peroxisome)
   Genes: ACOX1
   Evidence: PMID 18536048, 17458872

212. Fatty Acid Beta Oxidation (C10:3->C10:2), Peroxisomal
   H+ + NADPH + 2,4,7-Decatrienoyl Coenzyme A → NADP+ + 3,7-Decadienoyl Coenzyme A  (peroxisome)
   Genes: DECR2
   Evidence: PMID 11514237

213. Isomerization (C10:2), Peroxisomal
   3,7-Decadienoyl Coenzyme A → 2,7-Decadienoyl Coenzyme A  (peroxisome)
   Genes: EHHADH or ECI2
   Evidence: PMID 1495956, 2303409, 10419495, 3582650

214. Fatty Acid Beta Oxidation (C10:2->C8:1), Peroxisomal
   CoA + H2O + NAD+ + 2,7-Decadienoyl Coenzyme A → acetyl-CoA + H+ + NADH + 5-Octenoyl Coenzyme A  (peroxisome)
   Genes: ACAA1 and EHHADH and HSD17B4
   Evidence: PMID 20558530

215. Fatty Acid Beta Oxidation (C8:1->C6:1), Peroxisomal
   CoA + H2O + NAD+ + O2 + 5-Octenoyl Coenzyme A → acetyl-CoA + H+ + H2O2 + NADH + 3-Hexenoyl Coenzyme A  (peroxisome)
   Genes: ACAA1 and EHHADH and HSD17B4 and ACOX1
   Evidence: PMID 20558530

216. Isomerization (C6:1), Peroxisomal
   3-Hexenoyl Coenzyme A → (2E)-hexenoyl-CoA  (peroxisome)
   Genes: EHHADH or ECI2
   Evidence: PMID 1495956, 2303409, 10419495, 3582650

217. Fatty Acid Beta Oxidation (C6:1->C4:0), Peroxisomal
   (2E)-hexenoyl-CoA + CoA + H2O + NAD+ → acetyl-CoA + butyryl-CoA + H+ + NADH  (peroxisome)
   Genes: ACAA1 and EHHADH and HSD17B4
   Evidence: PMID 20064629

218. Fatty Acid Beta Oxidation (C22:5->C22:6), Peroxisomal
   (4Z,7Z,10Z,13Z,16Z)-docosapentaenoyl-CoA + O2 → H2O2 + 2,4,7,10,13,16-Docosahexenoyl Coenzyme A  (peroxisome)
   Genes: ACOX1
   Evidence: PMID 18536048, 17458872

219. Fatty Acid Beta Oxidation (C22:6->C22:5), Peroxisomal
   H+ + NADPH + 2,4,7,10,13,16-Docosahexenoyl Coenzyme A → NADP+ + 3,7,10,13,16-Docosapentenoyl Coenzyme A  (peroxisome)
   Genes: DECR2
   Evidence: PMID 11514237

220. Isomerization (C22:5), Peroxisomal
   3,7,10,13,16-Docosapentenoyl Coenzyme A → 2,7,10,13,16-Docosapentenoyl Coenzyme A  (peroxisome)
   Genes: EHHADH or ECI2
   Evidence: PMID 1495956, 2303409, 10419495, 3582650

221. Fatty Acid Beta Oxidation (C22:5->C20:4), Peroxisomal
   CoA + H2O + NAD+ + 2,7,10,13,16-Docosapentenoyl Coenzyme A → acetyl-CoA + H+ + NADH + 5,8,11,14-Eicosatetraenoyl Coenzyme A  (peroxisome)
   Genes: ACAA1 and EHHADH and HSD17B4
   Evidence: PMID 20064629

222. Fatty Acid Beta Oxidation (C20:4->C20:5), Peroxisomal
   O2 + 5,8,11,14-Eicosatetraenoyl Coenzyme A → H2O2 + 2,5,8,11,14-Eicosapentaenoyl Coenzyme A  (peroxisome)
   Genes: ACOX1
   Evidence: PMID 18536048, 17458872

223. Fatty Acid Beta Oxidation (C20:5->C18:4), Peroxisomal
   CoA + H2O + NAD+ + 2,5,8,11,14-Eicosapentaenoyl Coenzyme A → acetyl-CoA + H+ + NADH + 3,6,9,12-Octadecatetraenoyl Coenzyme A  (peroxisome)
   Genes: ACAA1 and EHHADH and HSD17B4
   Evidence: PMID 20064629

224. Isomerization (C18:4), Peroxisomal
   3,6,9,12-Octadecatetraenoyl Coenzyme A → 2,6,9,12-Octadecatetraenoyl Coenzyme A  (peroxisome)
   Genes: EHHADH or ECI2
   Evidence: PMID 1495956, 2303409, 10419495, 3582650

225. Fatty Acid Beta Oxidation (C18:4->C16:3), Peroxisomal
   CoA + H2O + NAD+ + 2,6,9,12-Octadecatetraenoyl Coenzyme A → acetyl-CoA + H+ + NADH + 4,7,10-Hexadecatrienoyl Coenzyme A  (peroxisome)
   Genes: ACAA1 and EHHADH and HSD17B4
   Evidence: PMID 20064629

226. Fatty Acid Beta Oxidation (C16:3->C16:4), Peroxisomal
   O2 + 4,7,10-Hexadecatrienoyl Coenzyme A → H2O2 + 2,4,7,10-Hexadecatetraenoyl Coenzyme A  (peroxisome)
   Genes: ACOX1
   Evidence: PMID 18536048, 17458872

227. Fatty Acid Beta Oxidation (C16:4->C16:3), Peroxisomal
   H+ + NADPH + 2,4,7,10-Hexadecatetraenoyl Coenzyme A → NADP+ + 3,7,10-Hexadecatrienoyl Coenzyme A  (peroxisome)
   Genes: DECR2
   Evidence: PMID 11514237

228. Isomerization (C16:3), Peroxisomal
   3,7,10-Hexadecatrienoyl Coenzyme A → 2,7,10-Hexadecatrienoyl Coenzyme A  (peroxisome)
   Genes: EHHADH or ECI2
   Evidence: PMID 1495956, 2303409, 10419495, 3582650

229. Fatty Acid Beta Oxidation (C16:3->C14:2), Peroxisomal
   CoA + H2O + NAD+ + 2,7,10-Hexadecatrienoyl Coenzyme A → acetyl-CoA + H+ + NADH + 5,8-Tetradecadienoyl Coenzyme A  (peroxisome)
   Genes: ACAA1 and EHHADH and HSD17B4
   Evidence: PMID 20558530

230. Fatty Acid Beta Oxidation (C14:2->C12:2), Peroxisomal
   CoA + H2O + NAD+ + O2 + 5,8-Tetradecadienoyl Coenzyme A → acetyl-CoA + H+ + H2O2 + NADH + 3,6-Dodecadienoyl Coenzyme A  (peroxisome)
   Genes: ACAA1 and EHHADH and HSD17B4 and ACOX1
   Evidence: PMID 20558530

231. Isomerization (C12:2), Peroxisomal
   3,6-Dodecadienoyl Coenzyme A → 2,6-Dodecadienoyl Coenzyme A  (peroxisome)
   Genes: EHHADH or ECI2
   Evidence: PMID 1495956, 2303409, 10419495, 3582650

232. Fatty Acid Beta Oxidation (C12:2->C10:1), Peroxisomal
   CoA + H2O + NAD+ + 2,6-Dodecadienoyl Coenzyme A → 4-cis-decenoyl-CoA + acetyl-CoA + H+ + NADH  (peroxisome)
   Genes: ACAA1 and EHHADH and HSD17B4
   Evidence: PMID 20558530

233. RE1519X, EC 1.3.99.13
   4-cis-decenoyl-CoA + FAD → 2-trans-4-cis-decadienoyl-CoA + FADH2  (peroxisome)
   Genes: ACOX3 or ACOX1
   Evidence: PMID 10407780, 11356167, 8973539 Closed in the default model.

234. Fatty Acid Beta Oxidation (C10:2->C10:1), Peroxisomal
   2-trans-4-cis-decadienoyl-CoA + H+ + NADPH → NADP+ + trans-3-decenoyl-CoA  (peroxisome)
   Genes: DECR2
   Evidence: PMID 11514237 Closed in the default model.

235. Fatty Acid Beta Oxidation (C10:1->C10:2), Peroxisomal
   4-cis-decenoyl-CoA + O2 → 2-trans-4-cis-decadienoyl-CoA + H2O2  (peroxisome)
   Genes: ACOX1
   Evidence: PMID 18536048, 17458872

236. Beta Oxidation of Long Chain Fatty Acid, EC 4.2.1.74
   (6Z,9Z,12Z,15Z,18Z,21Z)-tetracosahexaenoyl-CoA + CoA + H2O + NAD+ + O2 → (4Z,7Z,10Z,13Z,16Z,19Z)-docosahexaenoyl-CoA + acetyl-CoA + H+ + H2O2 + NADH  (peroxisome)
   Genes: (ACAA1 and HSD17B4 and ACOX1) or (ACAA1 and EHHADH and ACOX1)

237. Beta Oxidation of Long Chain Fatty Acid, EC 4.2.1.74
   (4Z,7Z,10Z,13Z,16Z,19Z)-docosahexaenoyl-CoA + CoA + H2O + NAD+ → acetyl-CoA + H+ + NADH + (5Z,8Z,11Z,14Z,17Z)-eicosapentaenoyl-CoA  (peroxisome)
   Genes: (ACAA1 and HSD17B4 and ACOX1) or (ACAA1 and EHHADH and ACOX1)

238. Beta Oxidation of Long Chain Fatty Acid, EC 4.2.1.74
   CoA + H2O + hexacosanoyl-CoA + NAD+ + O2 → acetyl-CoA + H+ + H2O2 + NADH + tetracosanoyl-CoA  (peroxisome)
   Genes: (ACAA1 and HSD17B4 and ACOX1) or (ACAA1 and EHHADH and ACOX1)

239. Beta Oxidation of Long Chain Fatty Acid, EC 4.2.1.74
   2 CoA + 2 H2O + 2 NAD+ + 2 O2 + tetracosanoyl-CoA → 2 acetyl-CoA + eicosanoyl-CoA + 2 H+ + 2 H2O2 + 2 NADH  (peroxisome)
   Genes: (ACAA1 and HSD17B4 and ACOX1) or (ACAA1 and EHHADH and ACOX1)

240. Beta Oxidation of Long Chain Fatty Acid, EC 4.2.1.74
   CoA + eicosanoyl-CoA + H2O + NAD+ + O2 → acetyl-CoA + H+ + H2O2 + NADH + stearoyl-CoA  (peroxisome)
   Genes: (ACAA1 and HSD17B4 and ACOX1) or (ACAA1 and EHHADH and ACOX1)

241. Beta Oxidation of Long Chain Fatty Acid, EC 2.3.1.16
   CoA + H2O + NAD+ + O2 + stearoyl-CoA → acetyl-CoA + H+ + H2O2 + NADH + palmitoyl-CoA  (peroxisome)
   Genes: (ACAA1 and HSD17B4 and ACOX1) or (ACAA1 and EHHADH and ACOX1)

242. Beta Oxidation of Long Chain Fatty Acid, EC 4.2.1.74
   4 CoA + 4 H2O + 4 NAD+ + 4 O2 + palmitoyl-CoA → 4 acetyl-CoA + 4 H+ + 4 H2O2 + 4 NADH + octanoyl-CoA  (peroxisome)
   Genes: (ACAA1 and HSD17B4 and ACOX1) or (ACAA1 and EHHADH and ACOX1)

243. Palmitoyl Coenzyme A:L-Carnitine O-Palmitoyltransferase, EC 2.3.1.21
   L-carnitine + palmitoyl-CoA → CoA + L-palmitoylcarnitine  (peroxisome)
   Genes: CPT1A and CPT2
   Evidence: PMID 1735445, 1988962, 2355017, 6361812, 7892212 Closed in the default model.

244. Fatty Acid Beta Oxidation (C16->C14), Peroxisomal
   CoA + H2O + NAD+ + O2 + palmitoyl-CoA → acetyl-CoA + H+ + H2O2 + myristoyl-CoA + NADH  (peroxisome)
   Genes: ACAA1 and EHHADH and HSD17B4 and ACOX1
   Evidence: PMID 11411544, 7876265

245. Fatty Acid Beta Oxidation (C14->C12), Peroxisomal
   CoA + H2O + myristoyl-CoA + NAD+ + O2 → acetyl-CoA + H+ + H2O2 + lauroyl-CoA + NADH  (peroxisome)
   Genes: ACAA1 and EHHADH and HSD17B4 and ACOX1
   Evidence: PMID 11411544

246. Fatty Acid Beta Oxidation (C12->C10), Peroxisomal
   CoA + H2O + lauroyl-CoA + NAD+ + O2 → acetyl-CoA + decanoyl-CoA + H+ + H2O2 + NADH  (peroxisome)
   Genes: ACAA1 and EHHADH and HSD17B4 and ACOX1
   Evidence: PMID 11411544

247. Fatty Acid Beta Oxidation (C10->C8), Peroxisomal
   CoA + decanoyl-CoA + H2O + NAD+ + O2 → acetyl-CoA + H+ + H2O2 + NADH + octanoyl-CoA  (peroxisome)
   Genes: ACAA1 and EHHADH and HSD17B4 and ACOX1
   Evidence: PMID 11411544

248. Fatty Acid Beta Oxidation (C24->C22), Peroxisomal
   CoA + H2O + NAD+ + O2 + tetracosanoyl-CoA → acetyl-CoA + docosanoyl-CoA + H+ + H2O2 + NADH  (peroxisome)
   Genes: ACAA1 and EHHADH and HSD17B4 and ACOX1
   Evidence: PMID 2117919

249. Fatty Acid Beta Oxidation (C22->C20), Peroxisomal
   CoA + docosanoyl-CoA + H2O + NAD+ + O2 → acetyl-CoA + eicosanoyl-CoA + H+ + H2O2 + NADH  (peroxisome)
   Genes: ACAA1 and EHHADH and HSD17B4 and ACOX1
   Evidence: PMID 11124748

250. Heptadecanoate Transport into the Mitochondria, EC 1.1.1.88
   heptadecanoylcarnitine [cytosol] ⇌ heptadecanoylcarnitine [mitochondria]
   Genes: SLC25A20
   Evidence: PMID 14598172

251. Lecithin-Cholesterol Acyltransferase, EC 2.3.1.43
   cholesterol + PC-LD pool → cholesterol-ester pool + 2-lysolecithin pool  (extracellular)
   Genes: LCAT
   Evidence: PMID 11435418, 11966470

252. Transport into the Mitochondria (Carnitine), EC 4.4.1.5
   (6Z,9Z)-octadecadienoylcarnitine [cytosol] ⇌ (6Z,9Z)-octadecadienoylcarnitine [mitochondria]
   Genes: SLC25A20

253. Transport into the Mitochondria (Carnitine)
   linoleic-carnitine [cytosol] ⇌ linoleic-carnitine [mitochondria]
   Genes: SLC25A20

254. Transport into the Mitochondria (Carnitine)
   gamma-linolenoylcarnitine [cytosol] ⇌ gamma-linolenoylcarnitine [mitochondria]
   Genes: SLC25A20

255. Transport into the Cytosol from Peroxisome (Carnitine)
   O-propanoylcarnitine [peroxisome] → O-propanoylcarnitine [cytosol]
   Evidence: PMID 7654220 Closed in the default model.

256. Transport into the Mitochondria from Cytosol (Carnitine)
   O-propanoylcarnitine [cytosol] ⇌ O-propanoylcarnitine [mitochondria]
   Genes: SLC25A20
   Evidence: PMID 7654220

257. Pentadecanoate Transport into the Mitochondria, EC 4.2.1.17
   pentadecanoylcarnitine [cytosol] ⇌ pentadecanoylcarnitine [mitochondria]
   Genes: SLC25A20
   Evidence: PMID 14598172

258. Transport into the Mitochondria (Carnitine), EC 2.4.99.7
   (6Z,9Z,12Z,15Z)-octadecatetraenoylcarnitine [cytosol] ⇌ (6Z,9Z,12Z,15Z)-octadecatetraenoylcarnitine [mitochondria]
   Genes: SLC25A20

259. Transport into the Mitochondria (Carnitine)
   (9Z,12Z,15Z,18Z,21Z)-tetracosapentaenoylcarnitine [cytosol] ⇌ (9Z,12Z,15Z,18Z,21Z)-tetracosapentaenoylcarnitine [mitochondria]
   Genes: SLC25A20

260. Transport into the Mitochondria (Carnitine), EC 3.6.1.15
   (6Z,9Z,12Z,15Z,18Z)-tetracosapentaenoylcarnitine [cytosol] ⇌ (6Z,9Z,12Z,15Z,18Z)-tetracosapentaenoylcarnitine [mitochondria]
   Genes: SLC25A20

261. Transport into the Mitochondria (Carnitine)
   (9Z,12Z,15Z,18Z)-tetracosatetraenoylcarnitine [cytosol] ⇌ (9Z,12Z,15Z,18Z)-tetracosatetraenoylcarnitine [mitochondria]
   Genes: SLC25A20

262. Transport into the Mitochondria (Carnitine), EC 1.11.1.7
   (5Z,8Z,11Z,14Z,17Z)-eicosapentaenoylcarnitine [cytosol] ⇌ (5Z,8Z,11Z,14Z,17Z)-eicosapentaenoylcarnitine [mitochondria]
   Genes: SLC25A20

263. Transport into the Mitochondria (Carnitine), EC 2.7.1.28
   tetradecenoylcarnitine(5) [cytosol] ⇌ tetradecenoylcarnitine(5) [mitochondria]
   Genes: SLC25A20

264. Palmitoyl Coenzyme A:L-Carnitine O-Palmitoyltransferase, EC 2.3.1.21
   L-carnitine + linoleoyl-CoA → CoA + linoleic-carnitine  (peroxisome)
   Genes: CPT1A and CPT2
   Evidence: PMID 1735445, 1988962, 2355017, 6361812, 7892212 Closed in the default model.

265. Long-Chain-Fatty-Acid---Coa Ligase, EC 6.2.1.3
   ATP + CoA + palmitolate → AMP + PPi + (2E)-hexadecenoyl-CoA  (endoplasmic reticulum)
   Genes: ACSL4 or ACSL3 or ACSBG2 or SLC27A2 or ACSL1 or ACSL6 or ACSL5
   Evidence: PMID 8584017

266. Long-Chain-Fatty-Acid---Coa Ligase, EC 6.2.1.3
   ATP + CoA + palmitolate → AMP + PPi + (2E)-hexadecenoyl-CoA  (cytosol)
   Genes: ACSL4 or ACSL3 or ACSBG2 or SLC27A2 or ACSL1 or ACSL6 or ACSL5
   Evidence: PMID 8584017 Closed in the default model.

267. Long-Chain-Fatty-Acid---Coa Ligase, EC 6.2.1.3
   ATP + CoA + 8 H+ + stearidonic acid → AMP + PPi + stearoyl-CoA  (endoplasmic reticulum)
   Genes: ACSL4 or ACSL3 or ACSBG2 or SLC27A2 or ACSL1 or ACSL6 or ACSL5
   Evidence: PMID 8584017 Closed in the default model.

268. Long-Chain-Fatty-Acid---Coa Ligase, EC 6.2.1.3
   ATP + CoA + linolenate → AMP + gamma-linolenoyl-CoA + PPi  (endoplasmic reticulum)
   Genes: ACSL4 or ACSL3 or ACSBG2 or SLC27A2 or ACSL1 or ACSL6 or ACSL5
   Evidence: PMID 8584017 Closed in the default model.

269. Long-Chain-Acyl Coenzyme A Dehydrogenase, EC 2.3.1.86
   3-oxooleoyl-CoA + CoA → acetyl-CoA + palmitoleoyl-CoA  (mitochondria)
   Genes: (HADHB and ACAA2) or (ACAA1 and HADHB)

270. RE1516X, EC 1.3.99.13
   FAD + linoleoyl-CoA ⇌ FADH2 + trans,cis,cis-2,9,12-octadecatrienoyl-CoA  (peroxisome)
   Genes: ACOX3 or ACOX1
   Evidence: PMID 10407780, 11356167, 8973539

271. RE1517X, EC 1.3.99.13
   cis,cis-palmito-7,10-dienoyl-CoA + FAD → FADH2 + trans,cis,cis-2,7,10-hexadecatrienoyl-CoA  (peroxisome)
   Genes: ACOX3 or ACOX1
   Evidence: PMID 10407780, 11356167, 8973539 Closed in the default model.

272. RE1518X, EC 1.3.99.13
   cis,cis-myristo-5,8-dienoyl-CoA + FAD ⇌ FADH2 + trans-2-cis,cis-5,8-tetradecatrienoyl-CoA  (peroxisome)
   Genes: ACOX3 or ACOX1
   Evidence: PMID 10407780, 11356167, 8973539

273. Long-Chain-Fatty-Acid- Coenzyme A Ligase, EC 6.2.1.3
   ATP + CoA + palmitolate → AMP + palmitoleoyl-CoA + PPi  (mitochondria)
   Genes: ACSL4 or ACSL3 or ACSL1 or ACSL6 or ACSL5
   Evidence: PMID 10479480, 9784915 Closed in the default model.

274. RE2913X, EC 1.3.99.3
   FAD + palmitoleoyl-CoA → FADH2 + trans,cis-hexadeca-2,9-dienoyl-CoA  (peroxisome)
   Genes: ACOX3 or ACOX1
   Evidence: PMID 1047780, 11135616, 8973539 Closed in the default model.

275. RE2914X, EC 1.3.99.3
   (7Z)-tetradecenoyl-CoA + FAD → FADH2 + trans,cis-myristo-2,7-dienoyl-CoA  (peroxisome)
   Genes: ACOX3 or ACOX1
   Evidence: PMID 1047780, 11135616, 8973539 Closed in the default model.

276. Acyl Coenzyme A Oxidase, EC 1.3.3.6
   cis,cis-myristo-5,8-dienoyl-CoA + O2 → H2O2 + trans-2-cis,cis-5,8-tetradecatrienoyl-CoA  (mitochondria)
   Genes: ACOX1
   Evidence: PMID 10407780, 7775433

277. Dodecenoyl Coenzyme A Isomerase, EC 5.3.3.8
   trans-2-cis,cis-5,8-tetradecatrienoyl-CoA ⇌ (3E,5Z,8Z)-Tetradecatrienoyl Coenzyme A  (mitochondria)
   Genes: EHHADH or ECI1 or ECI2
   Evidence: PMID 10407780, 7775433

278. RE3000M, EC 2.3.1.16
   (3E,5Z,8Z)-Tetradecatrienoyl Coenzyme A ⇌ Trans-2-Cis,Cis-4,8-Tetradecatrienoyl Coenzyme A  (mitochondria)
   Genes: ECH1
   Evidence: PMID 10407780, 7775433

279. 2,4-Dienoyl Coenzyme A Reductase (NADPH), EC 1.3.1.34
   H+ + NADPH + Trans-2-Cis,Cis-4,8-Tetradecatrienoyl Coenzyme A ⇌ NADP+ + Trans-3-Cis-8-Tetradecadienoyl Coenzyme A  (mitochondria)
   Genes: DECR1
   Evidence: PMID 10407780, 7775433

280. Dodecenoyl Coenzyme A Isomerase, EC 5.3.3.8
   Trans-2-Cis-8-Tetradecadienoyl Coenzyme A ⇌ Trans-3-Cis-8-Tetradecadienoyl Coenzyme A  (mitochondria)
   Genes: EHHADH or ECI1 or ECI2
   Evidence: PMID 10407780, 7775433

281. Enoyl Coenzyme A Hydratase, EC 4.2.1.17
   H2O + Trans-2-Cis-8-Tetradecadienoyl Coenzyme A ⇌ (3S)-3-Hydroxy-Cis-8-Tetradecenoyl Coenzyme A  (mitochondria)
   Genes: HADHA or EHHADH or ECHS1 or HADHB
   Evidence: PMID 10407780, 7775433

282. 3-Hydroxyacyl Coenzyme A Dehydrogenase, EC 1.1.1.35
   NAD+ + (3S)-3-Hydroxy-Cis-8-Tetradecenoyl Coenzyme A ⇌ H+ + NADH + 3-Oxo-Cis-8-Tetradecenoyl Coenzyme A  (mitochondria)
   Genes: HSD17B10 or EHHADH or HSD17B4 or HADH
   Evidence: PMID 10407780, 7775433

283. Phytanate- Coenzyme A Ligase, EC 6.2.1.24
   ATP + CoA + phytanic acid ⇌ AMP + PPi + 3(S)-Phytanoyl Coenzyme A  (peroxisome)
   Genes: SLC27A2
   Evidence: PMID 11356164

284. Phytanoyl Coenzyme A Dioxygenase, EC 1.14.11.18
   AKG + O2 + 3(S)-Phytanoyl Coenzyme A → CO2 + succinate + 3(S)-2-Hydroxyphytanoyl Coenzyme A  (peroxisome)
   Genes: PHYH
   Evidence: PMID 8954107

285. RE3072X, EC 1.2.1.3
   3(S)-2-Hydroxyphytanoyl Coenzyme A ⇌ 2(S)-pristanal + formyl-CoA  (peroxisome)
   Genes: HACL1
   Evidence: PMID 10468558

286. Long-Chain-Aldehyde Dehydrogenase, EC 1.2.1.48
   2(S)-pristanal + H2O + NAD+ ⇌ 2 H+ + NADH + pristanic acid  (peroxisome)
   Evidence: PMID 11356164, 9662422

287. Long-Chain-Fatty-Acid- Coenzyme A Ligase, EC 6.2.1.3
   ATP + CoA + pristanic acid → (2S)-pristanoyl-CoA + AMP + PPi  (peroxisome)
   Genes: ACSL4 or ACSL3 or SLC27A2 or ACSL1 or ACSL6 or ACSL5
   Evidence: PMID 11060359, 11356164 Closed in the default model.

288. Fatty Acid Activation (C15), Peroxisomal
   ATP + CoA + pristanic acid → AMP + PPi + Pristanoyl Coenzyme A  (peroxisome)
   Genes: SLC27A2
   Evidence: PMID 11591435, 10198260

289. Peroxisomal Lumped Long Chain Fatty Acid Oxidation, EC 3.1.4.17
   3 CoA + 3 H2O + 3 NAD+ + 2 O2 + Pristanoyl Coenzyme A → acetyl-CoA + 5 H+ + 2 H2O2 + 3 NADH + 2 propanoyl-CoA + 4,8-Dimethylnonanoyl Coenzyme A  (peroxisome)
   Genes: ACAA1 and ACOX3 and EHHADH and HSD17B4
   Evidence: PMID 11591435, 12814641, 15599942, 1679347, 7487879, 8188243

290. Carnitine Dimethyl Nonanoyl Transferase, Revsible, Peroxisomal, EC 2.3.1.7
   L-carnitine + 4,8-Dimethylnonanoyl Coenzyme A ⇌ CoA + 4,8-dimethylnonanoylcarnitine  (peroxisome)
   Genes: CROT or CRAT
   Evidence: PMID 15464416, 7829107

291. Peroxisomal Acyl Coenzyme A Thioesterase
   H2O + Pristanoyl Coenzyme A → CoA + H+ + pristanic acid  (peroxisome)
   Genes: ACOT2
   Evidence: PMID 10944470 Closed in the default model.

292. Fatty Acid Beta Oxidation (C15Br->C13Br), Peroxisomal
   CoA + H2O + NAD+ + O2 + Pristanoyl Coenzyme A → 4,8,12-trimethyltridecanoyl-CoA + H+ + H2O2 + NADH + propanoyl-CoA  (peroxisome)
   Genes: ACAA1 and ACOX3 and EHHADH and HSD17B4
   Evidence: PMID 11591435

293. Fatty Acid Beta Oxidation (C13Br->C11Br), Peroxisomal
   4,8,12-trimethyltridecanoyl-CoA + CoA + H2O + NAD+ + O2 → acetyl-CoA + H+ + H2O2 + NADH + 2,6,10-Trimethyl Undecanoyl Coenzyme A  (peroxisome)
   Genes: ACAA1 and ACOX3 and EHHADH and HSD17B4
   Evidence: PMID 11591435

294. Fatty Acid Beta Oxidation (C11Br->C9Br), Peroxisomal
   CoA + H2O + NAD+ + O2 + 2,6,10-Trimethyl Undecanoyl Coenzyme A → H+ + H2O2 + NADH + propanoyl-CoA + 4,8-Dimethylnonanoyl Coenzyme A  (peroxisome)
   Genes: ACAA1 and ACOX3 and EHHADH and HSD17B4
   Evidence: PMID 11591435

295. RE3110R, EC 3.3.2.9
   (6Z,9Z,12Z,15Z)-octadecatetraenoyl-CoA + H+ + malonyl-CoA → CO2 + CoA + 3-keto-eicosa-8,11,14,17-all-cis-tetraenoyl-CoA  (endoplasmic reticulum)
   Genes: ELOVL5 or ELOVL1 or ELOVL6 or ELOVL2
   Evidence: PMID 10970790

296. RE3112R, EC 3.1.3.59
   H+ + NADPH + 3-keto-eicosa-8,11,14,17-all-cis-tetraenoyl-CoA ⇌ NADP+ + 3(S)-hydroxy-all-cis-8,11,14,17-eicosatetraenoyl-CoA  (endoplasmic reticulum)
   Genes: ELOVL1
   Evidence: PMID 10970790

297. RE3113R
   3(S)-hydroxy-all-cis-8,11,14,17-eicosatetraenoyl-CoA ⇌ H2O + eicosa-(2E,8Z,11Z,14Z,17Z)-pentaenoyl-CoA  (endoplasmic reticulum)
   Genes: ELOVL1
   Evidence: PMID 10970790

298. RE3106R
   H+ + NADPH + eicosa-(2E,8Z,11Z,14Z,17Z)-pentaenoyl-CoA ⇌ (8Z,11Z,14Z,17Z)-eicosatetraenoyl-CoA + NADP+  (endoplasmic reticulum)
   Genes: ELOVL1
   Evidence: PMID 10970790

299. RE3170R
   (8Z,11Z,14Z,17Z)-eicosatetraenoyl-CoA + H+ + malonyl-CoA → CO2 + CoA + 3-oxo-docosa-10,13,16,19-all-cis-tetraenoyl-CoA  (endoplasmic reticulum)
   Genes: ELOVL5 or ELOVL1 or ELOVL6 or ELOVL2
   Evidence: PMID 10970790

300. RE3171R, EC 6.2.1.3
   H+ + NADPH + 3-oxo-docosa-10,13,16,19-all-cis-tetraenoyl-CoA ⇌ NADP+ + 3(S)-hydroxy-docosa-10,13,16,19-all-cis-tetraenoyl-CoA  (endoplasmic reticulum)
   Genes: ELOVL1
   Evidence: PMID 10970790

301. RE3172R
   3(S)-hydroxy-docosa-10,13,16,19-all-cis-tetraenoyl-CoA ⇌ H2O + trans,cis,cis,cis,cis-2,10,13,16,19-docosapentaenoyl-CoA  (endoplasmic reticulum)
   Genes: ELOVL1
   Evidence: PMID 10970790

302. RE3169R, EC 1.1.1.35
   H+ + NADPH + trans,cis,cis,cis,cis-2,10,13,16,19-docosapentaenoyl-CoA ⇌ 10,13,16,19-docosatetraenoyl-CoA + NADP+  (endoplasmic reticulum)
   Genes: ELOVL1
   Evidence: PMID 10970790

303. RE3174R
   10,13,16,19-docosatetraenoyl-CoA + H+ + malonyl-CoA → CO2 + CoA + 3-oxo-tetracosa-12,15,18,21-all-cis-tetraenoyl-CoA  (endoplasmic reticulum)
   Genes: ELOVL5 or ELOVL1 or ELOVL6 or ELOVL2
   Evidence: PMID 10970790

304. RE3175R
   H+ + NADPH + 3-oxo-tetracosa-12,15,18,21-all-cis-tetraenoyl-CoA ⇌ NADP+ + 3(S)-hydroxy-tetracosa-12,15,18,21-all-cis-tetraenoyl-CoA  (endoplasmic reticulum)
   Genes: ELOVL1
   Evidence: PMID 10970790

305. RE3176R
   3(S)-hydroxy-tetracosa-12,15,18,21-all-cis-tetraenoyl-CoA ⇌ H2O + trans,cis,cis,cis,cis-2,12,15,18,21-tetracosapentaenoyl-CoA  (endoplasmic reticulum)
   Genes: ELOVL1
   Evidence: PMID 10970790

Subsystem: Fatty acid oxidation